# Cardiolipin Biosynthesis CL(16:1(9Z)/18:0/16:0/20:2(11Z,14Z)) (SMP0209862)

Organism: Homo sapiens
Category: Metabolic

## Reactions among these elements
1. Dihydroxyacetone phosphate + NADH => Glycerol 3-phosphate + NAD; catalysed by Glycerol-3-phosphate dehydrogenase [NAD(+)], cytoplasmic (GPD1)
2. LysoPA(16:1(9Z)/0:0) + Stearoyl-CoA => PA(16:1(9Z)/18:0) + Coenzyme A; catalysed by 1-Acyl-sn-glycerol-3-phosphate acyltransferase epsilon (AGPAT5)
3. Cytidine triphosphate + PA(16:1(9Z)/18:0) => Pyrophosphate + CDP-DG(16:1(9Z)/18:0); catalysed by Phosphatidate cytidylyltransferase 2 (CDS2)
4. CDP-DG(16:1(9Z)/18:0) + Glycerol 3-phosphate => PGP(16:1(9Z)/18:0) + Cytidine monophosphate; catalysed by CDP-diacylglycerol--glycerol-3-phosphate 3-phosphatidyltransferase, mitochondrial (PGS1)

## Proteins
Glycerol-3-phosphate dehydrogenase [NAD(+)], cytoplasmic (GPD1, P21695); 1-Acyl-sn-glycerol-3-phosphate acyltransferase epsilon (AGPAT5, Q9NUQ2); Phosphatidate cytidylyltransferase 2 (CDS2, O95674); CDP-diacylglycerol--glycerol-3-phosphate 3-phosphatidyltransferase, mitochondrial (PGS1, Q32NB8); Phosphatidylglycerophosphatase and protein-tyrosine phosphatase 1 (PTPMT1, Q8WUK0); Cardiolipin synthase (CRLS1, Q9UJA2)

## Metabolites
CDP-DG(16:1(9Z)/18:0); Cytidine monophosphate; Cytidine triphosphate; Dihydroxyacetone phosphate; Glycerol 3-phosphate; LysoPA(16:1(9Z)/0:0); NAD; NADH; PA(16:1(9Z)/18:0); PG(16:0/16:0); PGP(16:1(9Z)/18:0); Stearoyl-CoA

## Description
Cardiolipin (CL) is an important component of the inner mitochondrial membrane where it constitutes about 20% of the total lipid composition. It is essential for the optimal function of numerous enzymes that are involved in mitochondrial energy metabolism (Wikipedia). Cardiolipin biosynthesis occurs mainly in the mitochondria, but there also exists an alternative synthesis route for CDP-diacylglycerol that takes place in the endoplasmic reticulum. This second route may supplement this pathway. All membrane-localized enzymes are coloured dark green in the image. First, dihydroxyacetone phosphate (or glycerone phosphate) from glycolysis is used by the cytosolic enzyme glycerol-3-phosphate dehydrogenase [NAD(+)] to synthesize sn-glycerol 3-phosphate. Second, the mitochondrial outer membrane enzyme glycerol-3-phosphate acyltransferase esterifies an acyl-group to the sn-1 position of sn-glycerol 3-phosphate to form 1-acyl-sn-glycerol 3-phosphate (lysophosphatidic acid or LPA). Third, the enzyme 1-acyl-sn-glycerol-3-phosphate acyltransferase converts LPA into phosphatidic acid (PA or 1,2-diacyl-sn-glycerol 3-phosphate) by esterifying an acyl-group to the sn-2 position of the glycerol backbone. PA is then transferred to the inner mitochondrial membrane to continue cardiolipin synthesis. Fourth, magnesium-dependent phosphatidate cytidylyltransferase catalyzes the conversion of PA into CDP-diacylglycerol. Fifth, CDP-diacylglycerol--glycerol-3-phosphate 3-phosphatidyltransferase synthesizes phosphatidylglycerophosphate (PGP). Sixth, phosphatidylglycerophosphatase and protein-tyrosine phosphatase dephosphorylates PGP to form phosphatidylglycerol (PG). Last, cardiolipin synthase catalyzes the synthesis of cardiolipin by transferring a phosphatidyl group from a second CDP-diacylglycerol to PG. It requires a divalent metal cation cofactor.

## References
PMID 16678169, PMID 21173190, PMID 22409430, PMID 16460752, PMID 24549054, PMID 7772607, PMID 14702039, PMID 17974005